bin_48 (hariszaf/microbetag): Terpenoid backbone biosynthesis
Organism: an organism or community that the file does not name
3 reactions and 2 genes.
The model file names no subsystems; reactions are grouped by the subsystem or pathway that their identifiers have in BiGG, VMH, KEGG or MetaCyc, so a group may be only a fragment of its pathway.

- Hydroxymethylglutaryl CoA → Acetoacetate + Acetyl-CoA in the cytosol. Hydroxymethylglutaryl-CoA lyase (EC 4.1.3.4), encoded by bin_48_peg_1399.
- 2-C-methyl-D-erythritol 2,4-cyclodiphosphate + Reduced ferredoxin + H+ ⇌ Oxidized ferredoxin + 1-hydroxy-2-methyl-2-(E)-butenyl 4-diphosphate + H2O in the cytosol. MECDPDH4E, encoded by bin_48_peg_2023.
- 2-C-methyl-D-erythritol 2,4-cyclodiphosphate + NADPH → 1-hydroxy-2-methyl-2-(E)-butenyl 4-diphosphate + H2O + NADP+ in the cytosol. 2C-methyl-D-erythritol 2,4 cyclodiphosphate dehydratase, encoded by bin_48_peg_2023.